One subsystem of Prokaryote_Universal (emmamglass/reconstructor), a genome-scale metabolic model of an organism or community that the file does not name: 7 reactions.
The model file names no subsystems; reactions are grouped by the subsystem or pathway that their identifiers have in BiGG, VMH, KEGG or MetaCyc, so a group may be only a fragment of its pathway.

reaction | equation | compartment | EC | gene rule | PMID
RXN-11128 | O2 + Ornithine + H+ => H2O + (2S)-2-azaniumyl-5-(hydroxyamino)pentanoate | cytosol | - | - | -
RXN-11127 | 10-Formyltetrahydrofolate + (2S)-2-azaniumyl-5-(hydroxyamino)pentanoate <=> Tetrahydrofolate + N5-formyl-N5-hydroxy-L-ornithine | cytosol | - | - | -
RXN-11126 | L-Glutamate + L-Lysine + L-Arginine + 2 L-Serine + L-Tyrosine + 2 L-Threonine + L-2,4-Diaminobutyrate + 2 N5-formyl-N5-hydroxy-L-ornithine <=> 12 H2O + ferribactin | cytosol | - | - | -
rxn42091_c | 11 ATP + L-Glutamate + L-Lysine + L-Arginine + 2 L-Serine + L-Tyrosine + 2 L-Threonine + L-2,4-Diaminobutyrate + 2 N5-formyl-N5-hydroxy-L-ornithine <=> H2O + 11 PPi + 11 AMP + 22 H+ + ferribactin | cytosol | - | - | -
rxn48439_c | (2S)-2-azaniumyl-5-(hydroxyamino)pentanoate + FORMYL-THF-GLU-N <=> N5-formyl-N5-hydroxy-L-ornithine + H4PteGlun | cytosol | - | - | -
rxn40989_c | H2O + myristoylated ferribactin <=> H+ + Myristic acid + pyoverdine biosynthetic intermediate | cytosol | - | - | -
rxn42682_c | NADPH + O2 + Ornithine => H2O + NADP + (2S)-2-azaniumyl-5-(hydroxyamino)pentanoate | cytosol | 1.14.13.195 | - | -

Subsystem: pyoverdine I biosynthesis